Biosynthesis of cofactors - Mycobacterium sp. JLS (part 2 of 2)
KEGG pathway mjl01240
Organism: Mycobacterium sp. JLS (Prokaryotes > Bacteria > Actinomycetota > Mycobacterium)
Genes are placed on KEGG's reference pathway by orthology. The organism may not use every step.

De novo pyrimidine biosynthesis, glutamine (+ PRPP) => UMP (module M00051, partly present):
(4) (S)-Dihydroorotate => Orotate. (S)-Dihydroorotate + Fumarate <=> Orotate + Succinate (R01867, EC 1.3.98.1). Catalysed by dihydroorotate dehydrogenase (fumarate): Mjls_5232. Alternatively: (S)-Dihydroorotate + Quinone <=> Orotate + Hydroquinone (R01868, EC 1.3.5.2). Catalysed by dihydroorotate dehydrogenase: Mjls_3174.
(5) Orotate + 5-Phospho-alpha-D-ribose 1-diphosphate => Orotidine 5'-phosphate. Orotidine 5'-phosphate + Diphosphate <=> Orotate + 5-Phospho-alpha-D-ribose 1-diphosphate (R01870, EC 2.4.2.10). Catalysed by orotate phosphoribosyltransferase: Mjls_5503.
(6) Orotidine 5'-phosphate => UMP. Orotidine 5'-phosphate <=> UMP + CO2 (R00965, EC 4.1.1.23). Catalysed by orotidine-5'-phosphate decarboxylase: Mjls_2409.

Menaquinone biosynthesis, chorismate (+ polyprenyl-PP) => menaquinol (module M00116, partly present):
(1) Chorismate <=> Isochorismate. Reaction R01717. No gene is listed for this step.
(2) Isochorismate => 2-Succinyl-5-enolpyruvyl-6-hydroxy-3-cyclohexene-1-carboxylate. Isochorismate + 2-Oxoglutarate <=> 2-Succinyl-5-enolpyruvyl-6-hydroxy-3-cyclohexene-1-carboxylate + CO2 (R08165, EC 2.2.1.9). Catalysed by 2-succinyl-5-enolpyruvyl-6-hydroxy-3-cyclohexene-1-carboxylate synthase: Mjls_0745.
(3) 2-Succinyl-5-enolpyruvyl-6-hydroxy-3-cyclohexene-1-carboxylate => (1R,6R)-6-Hydroxy-2-succinylcyclohexa-2,4-diene-1-carboxylate. Reaction R08166. No gene is listed for this step.
(4) (1R,6R)-6-Hydroxy-2-succinylcyclohexa-2,4-diene-1-carboxylate => 2-Succinylbenzoate. 2-Succinylbenzoate + H2O <=> (1R,6R)-6-Hydroxy-2-succinylcyclohexa-2,4-diene-1-carboxylate (R04031, EC 4.2.1.113). Catalysed by o-succinylbenzoate synthase: Mjls_0738.
(5) 2-Succinylbenzoate => 2-Succinylbenzoyl-CoA. ATP + 2-Succinylbenzoate + CoA <=> AMP + Diphosphate + 2-Succinylbenzoyl-CoA (R04030, EC 6.2.1.26). Catalysed by o-succinylbenzoate---CoA ligase: Mjls_0720.
(6) 2-Succinylbenzoyl-CoA => 1,4-Dihydroxy-2-naphthoyl-CoA. 2-Succinylbenzoyl-CoA <=> 1,4-Dihydroxy-2-naphthoyl-CoA + H2O (R07263, EC 4.1.3.36). Catalysed by naphthoate synthase: Mjls_0729.
(7) 1,4-Dihydroxy-2-naphthoyl-CoA => 1,4-Dihydroxy-2-naphthoate. 1,4-Dihydroxy-2-naphthoyl-CoA + H2O <=> 1,4-Dihydroxy-2-naphthoate + CoA (R07262, EC 3.1.2.28). Catalysed by 1,4-dihydroxy-2-naphthoyl-CoA hydrolase: Mjls_2835.
(8) 1,4-Dihydroxy-2-naphthoate + all-trans-Polyprenyl diphosphate => Demethylmenaquinol. all-trans-Polyprenyl diphosphate + 1,4-Dihydroxy-2-naphthoate <=> Demethylmenaquinol + Diphosphate + CO2 (R10757, EC 2.5.1.74). Catalysed by 1,4-dihydroxy-2-naphthoate polyprenyltransferase: Mjls_0696.
(9) Demethylmenaquinol => Menaquinol. Demethylmenaquinol + S-Adenosyl-L-methionine <=> Menaquinol + S-Adenosyl-L-homocysteine (R09736, EC 2.1.1.163). Catalysed by demethylmenaquinone methyltransferase / 2-methoxy-6-polyprenyl-1,4-benzoquinol methylase: Mjls_0757.

Tetrahydrofolate biosynthesis, mediated by ribA and trpF, GTP => THF (module M00840, partly present):
(1) GTP => 2,5-Diamino-6-(5-phospho-D-ribosylamino)pyrimidin-4(3H)-one. Reaction R00425 (Mjls_2431), as in step 1 of module M00125.
(2) 2,5-Diamino-6-(5-phospho-D-ribosylamino)pyrimidin-4(3H)-one => Dihydroneopterin phosphate. Reaction R11072. No gene is listed for this step.
(3) Dihydroneopterin phosphate => 7,8-Dihydroneopterin. Reaction R04621. No gene is listed for this step.
(4) 7,8-Dihydroneopterin => 6-(Hydroxymethyl)-7,8-dihydropterin. 7,8-Dihydroneopterin <=> Glycolaldehyde + 6-(Hydroxymethyl)-7,8-dihydropterin (R03504, EC 4.1.2.25). Catalysed by 7,8-dihydroneopterin aldolase/epimerase/oxygenase: Mjls_5153.
(5) 6-(Hydroxymethyl)-7,8-dihydropterin => 6-Hydroxymethyl-7,8-dihydropterin diphosphate. ATP + 6-(Hydroxymethyl)-7,8-dihydropterin <=> AMP + 6-Hydroxymethyl-7,8-dihydropterin diphosphate (R03503, EC 2.7.6.3). Catalysed by 2-amino-4-hydroxy-6-hydroxymethyldihydropteridine diphosphokinase: Mjls_5152.
(6) From the product of step 4: 6-(Hydroxymethyl)-7,8-dihydropterin => Dihydropteroate. 6-(Hydroxymethyl)-7,8-dihydropterin + 4-Aminobenzoate <=> Dihydropteroate + H2O (R03066, EC 2.5.1.15). Catalysed by dihydropteroate synthase: Mjls_4236, Mjls_5154.
(7) From the product of step 5: 6-Hydroxymethyl-7,8-dihydropterin diphosphate => Dihydropteroate. 6-Hydroxymethyl-7,8-dihydropterin diphosphate + 4-Aminobenzoate <=> Diphosphate + Dihydropteroate (R03067, EC 2.5.1.15). Catalysed by dihydropteroate synthase: Mjls_4236, Mjls_5154.
(8) Dihydropteroate => Dihydrofolate. ATP + Dihydropteroate + L-Glutamate <=> ADP + Orthophosphate + Dihydrofolate (R02237, EC 6.3.2.12, 6.3.2.17). Catalysed by dihydrofolate synthase / folylpolyglutamate synthase: Mjls_3562.
(9) Dihydrofolate <=> Tetrahydrofolate. Tetrahydrofolate + NAD+ <=> Dihydrofolate + NADH + H+ (R00936, EC 1.5.1.3). Catalysed by dihydrofolate reductase: Mjls_2100. Alternatively: Tetrahydrofolate + NADP+ <=> Dihydrofolate + NADPH + H+ (R00939, EC 1.5.1.3). Catalysed by dihydrofolate reductase: Mjls_2100.

Thiamine biosynthesis, prokaryotes, AIR (+ DXP/glycine) => TMP/TPP (module M00895, partly present):
(1) Sulfur-carrier protein => Adenylyl-[sulfur-carrier protein]. Reaction R07459. No gene is listed for this step.
(2) Adenylyl-[sulfur-carrier protein] => Thiocarboxy-[sulfur-carrier protein]. Reaction R07461. No gene is listed for this step.
(3) New starting compound: Glycine => Iminoglycine. Glycine + Oxygen <=> Iminoglycine + Hydrogen peroxide (R07463, EC 1.4.3.19). Catalysed by glycine oxidase: Mjls_0535.
(4) 1-Deoxy-D-xylulose 5-phosphate + Iminoglycine + Thiocarboxy-[sulfur-carrier protein] => 2-[(2R,5Z)-2-Carboxy-4-methylthiazol-5(2H)-ylidene]ethyl phosphate. 1-Deoxy-D-xylulose 5-phosphate + Iminoglycine + Thiocarboxy-[sulfur-carrier protein] <=> 2-[(2R,5Z)-2-Carboxy-4-methylthiazol-5(2H)-ylidene]ethyl phosphate + Sulfur-carrier protein + 2 H2O (R10247, EC 2.8.1.10). Catalysed by thiazole synthase: Mjls_0537.
(5) 2-[(2R,5Z)-2-Carboxy-4-methylthiazol-5(2H)-ylidene]ethyl phosphate => 2-(2-Carboxy-4-methylthiazol-5-yl)ethyl phosphate. Reaction R09977. No gene is listed for this step.
(6) New starting compound: Aminoimidazole ribotide => 4-Amino-2-methyl-5-(phosphooxymethyl)pyrimidine. Reaction R03472. No gene is listed for this step.
(7) 4-Amino-2-methyl-5-(phosphooxymethyl)pyrimidine => 4-Amino-5-hydroxymethyl-2-methylpyrimidine diphosphate. ATP + 4-Amino-2-methyl-5-(phosphooxymethyl)pyrimidine <=> ADP + 4-Amino-5-hydroxymethyl-2-methylpyrimidine diphosphate (R04509, EC 2.7.4.7). Catalysed by hydroxymethylpyrimidine/phosphomethylpyrimidine kinase: Mjls_0554.
(8) 4-Amino-5-hydroxymethyl-2-methylpyrimidine diphosphate + 2-(2-Carboxy-4-methylthiazol-5-yl)ethyl phosphate => Thiamin monophosphate. 4-Amino-5-hydroxymethyl-2-methylpyrimidine diphosphate + 2-(2-Carboxy-4-methylthiazol-5-yl)ethyl phosphate <=> Thiamin monophosphate + Diphosphate + CO2 (R10712, EC 2.5.1.3). Catalysed by thiamine-phosphate pyrophosphorylase: Mjls_0534.
(9) Thiamin monophosphate => Thiamin diphosphate. ATP + Thiamin monophosphate <=> ADP + Thiamin diphosphate (R00617, EC 2.7.4.16). Catalysed by thiamine-monophosphate kinase: Mjls_1912.

Molybdenum cofactor biosynthesis, GTP => molybdenum cofactor (module M00880, partly present):
(1) GTP => (8S)-3',8-Cyclo-7,8-dihydroguanosine 5'-triphosphate. GTP + S-Adenosyl-L-methionine + Reduced acceptor <=> (8S)-3',8-Cyclo-7,8-dihydroguanosine 5'-triphosphate + 5'-Deoxyadenosine + L-Methionine + Acceptor (R09394, EC 4.1.99.22). Catalysed by GTP 3',8-cyclase: Mjls_4860.
(2) (8S)-3',8-Cyclo-7,8-dihydroguanosine 5'-triphosphate => Precursor Z. (8S)-3',8-Cyclo-7,8-dihydroguanosine 5'-triphosphate + H2O <=> Precursor Z + Diphosphate (R11372, EC 4.6.1.17). Catalysed by cyclic pyranopterin monophosphate synthase: Mjls_4865.
(3) Precursor Z => Molybdopterin. Precursor Z + 2 Thiocarboxy-[sulfur-carrier protein] <=> Molybdopterin + 2 Sulfur-carrier protein (R09395, EC 2.8.1.12). Catalysed by molybdopterin synthase catalytic subunit: Mjls_4863.
(4) Molybdopterin => Adenylated molybdopterin. Reaction R09726. No gene is listed for this step.
(5) Adenylated molybdopterin => Molybdoenzyme molybdenum cofactor. Adenylated molybdopterin + Molybdate <=> Molybdoenzyme molybdenum cofactor + AMP + H2O (R09735, EC 2.10.1.1). Catalysed by molybdopterin molybdotransferase: Mjls_0586, Mjls_4667.

C1-unit interconversion, prokaryotes (module M00140, partly present):
(1) Tetrahydrofolate => 5,10-Methylenetetrahydrofolate. 5,10-Methylenetetrahydrofolate + Glycine + H2O <=> Tetrahydrofolate + L-Serine (R00945, EC 2.1.2.1). Catalysed by glycine hydroxymethyltransferase: Mjls_4362.
(2) 5,10-Methylenetetrahydrofolate <=> 5,10-Methenyltetrahydrofolate. 5,10-Methylenetetrahydrofolate + NADP+ <=> 5,10-Methenyltetrahydrofolate + NADPH (R01220, EC 1.5.1.5). Catalysed by methylenetetrahydrofolate dehydrogenase (NADP+) / methenyltetrahydrofolate cyclohydrolase: Mjls_1231.
(3) 5,10-Methenyltetrahydrofolate <=> 10-Formyltetrahydrofolate. 5,10-Methenyltetrahydrofolate + H2O <=> 10-Formyltetrahydrofolate + H+ (R01655, EC 3.5.4.9). Catalysed by methylenetetrahydrofolate dehydrogenase (NADP+) / methenyltetrahydrofolate cyclohydrolase: Mjls_1231.
(4) 10-Formyltetrahydrofolate => Tetrahydrofolate. Reaction R00943. No gene is listed for this step.

Further reactions:
* Cobalt-sirohydrochlorin => Cobalt-factor III. Cobalt-sirohydrochlorin + S-Adenosyl-L-methionine <=> Cobalt-factor III + S-Adenosyl-L-homocysteine (R05808, EC 2.1.1.151). Catalysed by precorrin-2 C20-methyltransferase / precorrin-3B C17-methyltransferase: Mjls_2524.
* Cobalt-precorrin 4 => Cobalt-precorrin 5A. Cobalt-precorrin 4 + S-Adenosyl-L-methionine <=> Cobalt-precorrin 5A + S-Adenosyl-L-homocysteine (R05810, EC 2.1.1.271). Catalysed by precorrin-4/cobalt-precorrin-4 C11-methyltransferase: Mjls_2521.
* Cobalt-precorrin 6 => Cobalt-dihydro-precorrin 6. Cobalt-precorrin 6 + NADH + H+ <=> Cobalt-dihydro-precorrin 6 + NAD+ (R05812, EC 1.3.1.106). Catalysed by precorrin-6A/cobalt-precorrin-6A reductase: Mjls_2522.
* Cobalt-dihydro-precorrin 6 => Cobalt-precorrin 7. Cobalt-dihydro-precorrin 6 + S-Adenosyl-L-methionine <=> Cobalt-precorrin 7 + S-Adenosyl-L-homocysteine + CO2 (R07774, EC 2.1.1.196). Catalysed by precorrin-6B C5,15-methyltransferase / cobalt-precorrin-6B C5,C15-methyltransferase: Mjls_2520.
* Cobalt-precorrin 7 => Cobalt-precorrin 8. Cobalt-precorrin 7 + S-Adenosyl-L-methionine <=> Cobalt-precorrin 8 + S-Adenosyl-L-homocysteine (R07775, EC 2.1.1.289). Catalysed by precorrin-6B C5,15-methyltransferase / cobalt-precorrin-6B C5,C15-methyltransferase: Mjls_2520.
* Cobalt-precorrin 8 <=> Cobyrinate (R05814, EC 5.4.99.60). Catalysed by precorrin-8X/cobalt-precorrin-8 methylmutase: Mjls_2525.
* Cobyrinate => Cob(II)yrinate a,c diamide. Cobyrinate + 2 L-Glutamine + 2 ATP + 2 H2O <=> Cob(II)yrinate a,c diamide + 2 L-Glutamate + 2 ADP + 2 Orthophosphate (R05815, EC 6.3.5.11). Catalysed by cobyrinic acid a,c-diamide synthase: Mjls_2056.
* 3-Ketoglutaryl-[acp] methyl ester => 3-Hydroxyglutaryl-[acp] methyl ester. 3-Ketoglutaryl-[acp] methyl ester + NADPH + H+ <=> 3-Hydroxyglutaryl-[acp] methyl ester + NADP+ (R10116, EC 1.1.1.100). Catalysed by 3-oxoacyl-[acyl-carrier protein] reductase: Mjls_0092, Mjls_0179, Mjls_0230, Mjls_0852, Mjls_1499, Mjls_1513, Mjls_1738, Mjls_1753, Mjls_1803, Mjls_3399, Mjls_3755, Mjls_4159, Mjls_5077.
* 3-Ketopimeloyl-[acp] methyl ester => 3-Hydroxypimeloyl-[acp] methyl ester. 3-Ketopimeloyl-[acp] methyl ester + NADPH + H+ <=> 3-Hydroxypimeloyl-[acp] methyl ester + NADP+ (R10120, EC 1.1.1.100). Catalysed by 3-oxoacyl-[acyl-carrier protein] reductase: Mjls_0092, Mjls_0179, Mjls_0230, Mjls_0852, Mjls_1499, Mjls_1513, Mjls_1738, Mjls_1753, Mjls_1803, Mjls_3399, Mjls_3755, Mjls_4159, Mjls_5077.
* 2-Methoxy-6-all-trans-polyprenyl-1,4-benzoquinol => 5-Methoxy-2-methyl-3-(all-trans-polyprenyl)benzene-1,4-diol. S-Adenosyl-L-methionine + 2-Methoxy-6-all-trans-polyprenyl-1,4-benzoquinol <=> S-Adenosyl-L-homocysteine + 5-Methoxy-2-methyl-3-(all-trans-polyprenyl)benzene-1,4-diol (R09737, EC 2.1.1.201). Catalysed by demethylmenaquinone methyltransferase / 2-methoxy-6-polyprenyl-1,4-benzoquinol methylase: Mjls_0757.
* D-Fructose 6-phosphate => D-Mannose 6-phosphate. D-Mannose 6-phosphate <=> D-Fructose 6-phosphate (R00772, EC 5.3.1.8). Catalysed by mannose-6-phosphate isomerase: Mjls_1366.
* D-Mannose 1-phosphate => GDP-mannose. GTP + D-Mannose 1-phosphate <=> Diphosphate + GDP-mannose (R00885, EC 2.7.7.13). Catalysed by mannose-1-phosphate guanylyltransferase: Mjls_1357.
* D-Glucose 1-phosphate => UDP-glucose. UTP + D-Glucose 1-phosphate <=> Diphosphate + UDP-glucose (R00289, EC 2.7.7.9). Catalysed by UTP--glucose-1-phosphate uridylyltransferase: Mjls_4668.
* UDP-glucose => UDP-glucuronate. UDP-glucose + H2O + 2 NAD+ <=> UDP-glucuronate + 2 NADH + 2 H+ (R00286, EC 1.1.1.22). Catalysed by UDPglucose 6-dehydrogenase: Mjls_0966.
* 2-Oxo-3-hydroxy-4-phosphobutanoate <=> O-Phospho-4-hydroxy-L-threonine. O-Phospho-4-hydroxy-L-threonine + 2-Oxoglutarate <=> 2-Oxo-3-hydroxy-4-phosphobutanoate + L-Glutamate (R05085, EC 2.6.1.52). Catalysed by phosphoserine aminotransferase: Mjls_4847.
* Pyridoxine phosphate => Pyridoxal phosphate. Pyridoxine phosphate + Oxygen <=> Hydrogen peroxide + Pyridoxal phosphate (R00278, EC 1.4.3.5). Catalysed by pyridoxamine 5'-phosphate oxidase: Mjls_4840.
* (2S)-2-Phospholactate => (2S)-Lactyl-2-diphospho-5'-guanosine. (2S)-2-Phospholactate + GTP <=> (2S)-Lactyl-2-diphospho-5'-guanosine + Diphosphate (R09397, EC 2.7.7.68). Catalysed by 2-phospho-L-lactate/phosphoenolpyruvate guanylyltransferase: Mjls_1906.
* (2S)-Lactyl-2-diphospho-5'-guanosine + 7,8-Didemethyl-8-hydroxy-5-deazariboflavin => Coenzyme F420-0. 7,8-Didemethyl-8-hydroxy-5-deazariboflavin + (2S)-Lactyl-2-diphospho-5'-guanosine <=> Coenzyme F420-0 + GMP (R09398, EC 2.7.8.28). Catalysed by LPPG:FO 2-phospho-L-lactate transferase: Mjls_1360.
* 3-Aminopropanal => beta-Alanine. 3-Aminopropanal + NAD+ + H2O <=> beta-Alanine + NADH + H+ (R00904, EC 1.2.1.3). Catalysed by aldehyde dehydrogenase (NAD+): Mjls_0080, Mjls_0207, Mjls_0298, Mjls_1763, Mjls_1989, Mjls_2580, Mjls_3689, Mjls_4040, Mjls_4144, Mjls_4776, Mjls_4961.
* 8-Amino-7-(carboxyamino)nonanoate => Dethiobiotin. 8-Amino-7-(carboxyamino)nonanoate + ATP <=> Dethiobiotin + ADP + Orthophosphate (R12934, EC 6.3.3.3). Catalysed by dethiobiotin synthetase: Mjls_3093.
* L-Glutamate => gamma-L-Glutamyl-L-cysteine. ATP + L-Glutamate + L-Cysteine <=> ADP + Orthophosphate + gamma-L-Glutamyl-L-cysteine (R00894, EC 6.3.2.2). Catalysed by glutamate---cysteine ligase: Mjls_5250.
* D-Ribose 5-phosphate + D-Glyceraldehyde 3-phosphate + L-Glutamine => Pyridoxal phosphate. D-Ribose 5-phosphate + D-Glyceraldehyde 3-phosphate + L-Glutamine <=> Pyridoxal phosphate + L-Glutamate + 3 H2O + Orthophosphate (R10089, EC 4.3.3.6). Catalysed by pyridoxal 5'-phosphate synthase pdxS subunit: Mjls_2287; pyridoxal 5'-phosphate synthase pdxT subunit: Mjls_2289.
* Chorismate => 4-Amino-4-deoxychorismate. Chorismate + L-Glutamine <=> 4-Amino-4-deoxychorismate + L-Glutamate (R01716, EC 2.6.1.85). Catalysed by para-aminobenzoate synthetase component II: Mjls_0014; para-aminobenzoate synthetase component I: Mjls_4651.
* 4-Amino-4-deoxychorismate => 4-Aminobenzoate. 4-Amino-4-deoxychorismate <=> 4-Aminobenzoate + Pyruvate (R05553, EC 4.1.3.38). Catalysed by 4-amino-4-deoxychorismate lyase: Mjls_4918.
* Heme => Heme O. Heme + H2O + trans,trans-Farnesyl diphosphate <=> Heme O + Diphosphate (R07411, EC 2.5.1.141). Catalysed by heme o synthase: Mjls_2455.
* Heme O => Heme A. Heme O + H2O + 2 Acceptor <=> Heme A + 2 Reduced acceptor (R07412, EC 1.17.99.9). Catalysed by heme a synthase: Mjls_2467.
* GTP => 7,8-Dihydroneopterin 3'-triphosphate. GTP + H2O <=> 7,8-Dihydroneopterin 3'-triphosphate + Formate (R00424, EC 3.5.4.16). Catalysed by GTP cyclohydrolase IA: Mjls_5155.
* 4-Methyl-5-(2-phosphooxyethyl)thiazole + 4-Amino-5-hydroxymethyl-2-methylpyrimidine diphosphate => Thiamin monophosphate. 4-Amino-5-hydroxymethyl-2-methylpyrimidine diphosphate + 4-Methyl-5-(2-phosphooxyethyl)thiazole <=> Diphosphate + Thiamin monophosphate (R03223, EC 2.5.1.3). Catalysed by thiamine-phosphate pyrophosphorylase: Mjls_0534.
* NAD+ => NADP+. ATP + NAD+ <=> ADP + NADP+ (R00104, EC 2.7.1.23). Catalysed by NAD+ kinase: Mjls_2965.
* Dihydrofolate <=> Folate. Dihydrofolate + NAD+ <=> Folate + NADH + H+ (R02235, EC 1.5.1.3). Catalysed by dihydrofolate reductase: Mjls_2100.
* Folate => Tetrahydrofolate. Tetrahydrofolate + 2 NAD+ <=> Folate + 2 NADH + 2 H+ (R00937, EC 1.5.1.3). Catalysed by dihydrofolate reductase: Mjls_2100.
* Tetrahydrofolate <=> THF-L-glutamate. ATP + Tetrahydrofolate + L-Glutamate <=> ADP + Orthophosphate + THF-L-glutamate (R00942, EC 6.3.2.17). Catalysed by dihydrofolate synthase / folylpolyglutamate synthase: Mjls_3562.
* Folate => Tetrahydrofolate. Tetrahydrofolate + 2 NADP+ <=> Folate + 2 NADPH + 2 H+ (R00940, EC 1.5.1.3). Catalysed by dihydrofolate reductase: Mjls_2100.
* Dihydrofolate <=> Folate. Dihydrofolate + NADP+ <=> Folate + NADPH + H+ (R02236, EC 1.5.1.3). Catalysed by dihydrofolate reductase: Mjls_2100.
* UDP-glucuronate <=> UDP-D-galacturonate (R01385, EC 5.1.3.6). Catalysed by UDP-glucuronate 4-epimerase: Mjls_3741.
* Thiamine => 5-(2-Hydroxyethyl)-4-methylthiazole + 4-Amino-5-hydroxymethyl-2-methylpyrimidine. Thiamine + H2O <=> 4-Amino-5-hydroxymethyl-2-methylpyrimidine + 5-(2-Hydroxyethyl)-4-methylthiazole + H+ (R02133, EC 3.5.99.2). Catalysed by thiaminase (transcriptional activator TenA): Mjls_0346.
* 4-Amino-5-hydroxymethyl-2-methylpyrimidine => 4-Amino-2-methyl-5-(phosphooxymethyl)pyrimidine. ATP + 4-Amino-5-hydroxymethyl-2-methylpyrimidine <=> ADP + 4-Amino-2-methyl-5-(phosphooxymethyl)pyrimidine (R03471, EC 2.7.1.49). Catalysed by hydroxymethylpyrimidine/phosphomethylpyrimidine kinase: Mjls_0554.
* Enzyme N6-(dihydrolipoyl)lysine <=> Enzyme N6-(lipoyl)lysine. Enzyme N6-(dihydrolipoyl)lysine + NAD+ <=> Enzyme N6-(lipoyl)lysine + NADH + H+ (R07618, EC 1.8.1.4). Catalysed by dihydrolipoyl dehydrogenase: Mjls_0624.
* L-Methionine => S-Adenosyl-L-methionine. Orthophosphate + Diphosphate + S-Adenosyl-L-methionine <=> ATP + L-Methionine + H2O (R00177, EC 2.5.1.6). Catalysed by S-adenosylmethionine synthetase: Mjls_2414.
* Nicotinamide => Nicotinate. Nicotinamide + H2O <=> Nicotinate + Ammonia (R01268, EC 3.5.1.19). Catalysed by nicotinamidase/pyrazinamidase: Mjls_5494.
* Nicotinate => Nicotinate D-ribonucleotide. Nicotinate D-ribonucleotide + Diphosphate + ADP + Orthophosphate <=> Nicotinate + 5-Phospho-alpha-D-ribose 1-diphosphate + ATP + H2O + H+ (R01724, EC 6.3.4.21). Catalysed by nicotinate phosphoribosyltransferase: Mjls_3840.
* Cob(I)alamin => Cobamide coenzyme. ATP + Cob(I)alamin <=> Triphosphate + Cobamide coenzyme (R01492, EC 2.5.1.17). Catalysed by cob(I)alamin adenosyltransferase: Mjls_3859; cob(I)alamin adenosyltransferase: Mjls_2055.
* L-Cysteine => [Enzyme]-S-sulfanylcysteine. [Enzyme]-cysteine + L-Cysteine <=> [Enzyme]-S-sulfanylcysteine + L-Alanine (R07460, EC 2.8.1.7). Catalysed by cysteine desulfurase: Mjls_1855.
* Reduced FMN => Dimethylbenzimidazole. Reduced FMN + Oxygen <=> Dimethylbenzimidazole + D-Erythrose 4-phosphate + H2O (R09083, EC 1.13.11.79). Catalysed by 5,6-dimethylbenzimidazole synthase: Mjls_5106.
* 7,8-Dihydrobiopterin => Tetrahydrobiopterin. Tetrahydrobiopterin + NADP+ <=> 7,8-Dihydrobiopterin + NADPH + H+ (R11765, EC 1.5.1.3). Catalysed by dihydrofolate reductase: Mjls_2100.
* THF-polyglutamate <=> THF-polyglutamate. ATP + THF-polyglutamate(n) + L-Glutamate <=> ADP + Orthophosphate + THF-polyglutamate(n+1) (R04241, EC 6.3.2.17). Catalysed by dihydrofolate synthase / folylpolyglutamate synthase: Mjls_3562.

Modules complete in this genome:
* Adenine ribonucleotide biosynthesis, IMP => ADP,ATP (M00049)
* Pyrimidine ribonucleotide biosynthesis, UMP => UDP/UTP,CDP/CTP (M00052)
* NAD biosynthesis, aspartate => quinolinate => NAD (M00115)
* Pantothenate biosynthesis, valine/L-aspartate => pantothenate (M00119)
* Coenzyme A biosynthesis, pantothenate => CoA (M00120)
* Cobalamin biosynthesis, cobyrinate a,c-diamide => cobalamin (M00122)
* Biotin biosynthesis, pimeloyl-ACP/CoA => biotin (M00123)
* Siroheme biosynthesis, glutamyl-tRNA => siroheme (M00846)
* Lipoic acid biosynthesis, plants and bacteria, octanoyl-ACP => dihydrolipoyl-E2/H (M00881)
* Heme biosynthesis, bacteria, glutamyl-tRNA => coproporphyrin III => heme (M00926)
* Pyridoxal phosphate biosynthesis, R5P + glyceraldehyde-3P + glutamine => pyridoxal-P (M00916)
